Vitamin B12 metabolism in Homo sapiens
Subsystem of Generic genome-scale metabolic model of Homo sapiens (jyryu3161/troppo), a genome-scale metabolic model of Homo sapiens. It holds 3 reactions and 2 genes.

1. HMR_8613
   2 aquacob(III)alamin + NADH → 2 cob(II)alamin + H+ + 2 H2O + NAD+  (cytosol)

2. HMR_8615, EC 2.5.1.17
   cob(II)alamin + NADH ⇌ cob(I)alamin + H+ + NAD+  (mitochondria)
   Genes: MMAB or MMAA

3. HMR_8616, EC 2.5.1.17
   ATP + cob(I)alamin + H+ ⇌ cobamide-coenzyme + triphosphate  (mitochondria)
   Genes: MMAB or MMAA

Genes: MMAB, MMAA